# Nucleotide excision repair - Streptomyces sp. CNQ-509
KEGG pathway strc03420
Organism: Streptomyces sp. CNQ-509 (Prokaryotes > Bacteria > Actinomycetota > Streptomyces)
Derived from the reference map by orthology, which does not show that the pathway is active here.
Class: Genetic Information Processing > Replication and repair

Genes
- AA958_11880: transcription-repair coupling factor [K03723; EC 5.6.2.4]
- AA958_05735: excinuclease ABC subunit
- AA958_05780: excinuclease ABC subunit
- AA958_05720: excinuclease ABC subunit
